GCF_020709275.1 (pascalaldo/bigg_models_data): Nucleotides
Organism: an organism or community that the file does not name
3 reactions and 2 genes.
The model file names no subsystems; reactions are grouped by the subsystem or pathway that their identifiers have in BiGG, VMH, KEGG or MetaCyc, so a group may be only a fragment of its pathway.

1. Adenylate kinase (d form)
   DAMP + DATP <=> 2 DADP  (cytosol)
   Genes: CLOINNGCF_020709275_17585

2. ADPglucose diphosphatase, EC 3.6.1.13, 3.6.1.21, 3.6.1.9
   ADPglucose + H2O => AMP + D-Glucose 1-phosphate + 2 H+  (cytosol)

3. Nucleoside-diphosphate kinase (ATP dIDP), EC 2.7.4.6
   ATP + DIDP; 2'-deoxyinosine-5'-diphosphate(3-) <=> ADP + DITP(4-)  (cytosol)
   Genes: CLOINNGCF_020709275_08890

Genes: CLOINNGCF_020709275_17585, CLOINNGCF_020709275_08890